BOFsensitivity_Yl (jdtibochab/sensitivityAnalysis): Transport, peroxisome
Organism: Yarrowia lipolytica CLIB122
45 reactions and 4 genes.

reaction | equation | compartment | EC | gene rule | PMID
ADP/ATP transporter | H+ [peroxisome] + ATP [cytosol] + ADP [peroxisome] => H+ [cytosol] + ADP [cytosol] + ATP [peroxisome] | several | - | YALI0E03058g | -
AMP/ATP transporter | H+ [peroxisome] + ATP [cytosol] + AMP [peroxisome] => H+ [cytosol] + AMP [cytosol] + ATP [peroxisome] | several | - | YALI0E03058g | -
octadecanoate (n-C18:0) transport | Octadecanoate (n-C18:0) [cytosol] <=> Octadecanoate (n-C18:0) [peroxisome] | several | - | - | -
4-hydroxy-2-oxoglutarate transport | 4 Hydroxy 2 oxoglutarate [cytosol] <=> 4 Hydroxy 2 oxoglutarate [peroxisome] | several | - | - | -
acetylcarnitine transport | O Acetylcarnitine [peroxisome] => O Acetylcarnitine [cytosol] | several | - | - | -
AKG transporter, peroxisome | 2-Oxoglutarate [cytosol] <=> 2-Oxoglutarate [peroxisome] | several | - | - | -
aspartate-glutamate transporter | L-Aspartate [cytosol] + L-Glutamate [peroxisome] <=> L-Glutamate [cytosol] + L-Aspartate [peroxisome] | several | - | - | -
carnitine transport | L-Carnitine [cytosol] => L-Carnitine [peroxisome] | several | - | - | -
carnitine-acetylcarnitine carrier | L-Carnitine [cytosol] + O Acetylcarnitine [peroxisome] => O Acetylcarnitine [cytosol] + L-Carnitine [peroxisome] | several | - | - | -
CO2 transport | CO2 [cytosol] <=> CO2 [peroxisome] | several | - | - | -
coenzyme A transport | CoA [peroxisome] <=> CoA [cytosol] | several | - | - | -
diphosphate transport | Diphosphate [cytosol] <=> Diphosphate [peroxisome] | several | - | - | -
decanoate (n-C10:0) transport, cytoplasm-peroxisome | Decanoate (n-C10:0) [cytosol] <=> Decanoate (n-C10:0) [peroxisome] | several | - | YALI0C04092g | -
laurate (n-C12:0) transport, cytoplasm-peroxisome | Dodecanoate (n-C12:0) [cytosol] <=> Dodecanoate (n-C12:0) [peroxisome] | several | - | YALI0C04092g | -
myristate (n-C14:0) transport, cytoplasm-peroxisome | Tetradecanoate (n-C14:0) [cytosol] <=> Tetradecanoate (n-C14:0) [peroxisome] | several | - | YALI0C04092g | -
palmitate (n-C16:0) transport, cytoplasm-peroxisome | Hexadecanoate (n-C16:0) [cytosol] <=> Hexadecanoate (n-C16:0) [peroxisome] | several | - | YALI0C04092g | -
palmitoleate (n-C16:1) transport, cytoplasm-peroxisome | Hexadecenoate (n-C16:1) [cytosol] <=> Hexadecenoate (n-C16:1) [peroxisome] | several | - | YALI0C04092g | -
octanoate (n-C8:0) transport, cytoplasm-peroxisome | Octanoate (n-C8:0) [cytosol] <=> Octanoate (n-C8:0) [peroxisome] | several | - | YALI0C04092g | -
glyoxylate transport | Glyoxylate [cytosol] <=> Glyoxylate [peroxisome] | several | - | - | -
H+ diffusion | H+ [cytosol] <=> H+ [peroxisome] | several | - | - | -
L-erythro-4-hydroxyglutamate transport | L erythro 4 Hydroxyglutamate [cytosol] <=> L erythro 4 Hydroxyglutamate [peroxisome] | several | - | - | -
NMN transport | NMN [cytosol] <=> NMN [peroxisome] | several | - | - | -
O2 transport | O2 [cytosol] <=> O2 [peroxisome] | several | - | - | -
oxidized thioredoxin transport | Oxidized thioredoxin [cytosol] <=> Oxidized thioredoxin [peroxisome] | several | - | - | -
reduced thioredoxin transport | Reduced thioredoxin [cytosol] <=> Reduced thioredoxin [peroxisome] | several | - | - | -
tyrosine transport | L-Tyrosine [cytosol] <=> L-Tyrosine [peroxisome] | several | - | - | -
water diffusion | H2O [cytosol] <=> H2O [peroxisome] | several | - | - | -
fatty acyl-CoA transport via ABC system (C12:0) | H2O [cytosol] + ATP [cytosol] + Dodecanoyl-CoA (n-C12:0CoA) [cytosol] => H+ [cytosol] + Phosphate [cytosol] + ADP [cytosol] + Dodecanoyl-CoA (n-C12:0CoA) [peroxisome] | several | - | YALI0D04246g and YALI0A06655g | -
fatty acyl-CoA transport via ABC system (C14:0) | H2O [cytosol] + ATP [cytosol] + Tetradecanoyl-CoA (n-C14:0CoA) [cytosol] => H+ [cytosol] + Phosphate [cytosol] + ADP [cytosol] + Tetradecanoyl-CoA (n-C14:0CoA) [peroxisome] | several | - | YALI0D04246g and YALI0A06655g | -
fatty acyl-CoA transport via ABC system (C16:0) | H2O [cytosol] + ATP [cytosol] + Palmitoyl-CoA (n-C16:0CoA) [cytosol] => H+ [cytosol] + Phosphate [cytosol] + ADP [cytosol] + Palmitoyl-CoA (n-C16:0CoA) [peroxisome] | several | - | YALI0D04246g and YALI0A06655g | -
fatty acyl-CoA transport via ABC system (C16:1) | H2O [cytosol] + ATP [cytosol] + palmitoleoyl-CoA [cytosol] => H+ [cytosol] + Phosphate [cytosol] + ADP [cytosol] + palmitoleoyl-CoA [peroxisome] | several | - | YALI0D04246g and YALI0A06655g | -
fatty acyl-CoA transport via ABC system (C18:0) | H2O [cytosol] + ATP [cytosol] + Stearoyl-CoA (n-C18:0CoA) [cytosol] => H+ [cytosol] + Phosphate [cytosol] + ADP [cytosol] + Stearoyl-CoA (n-C18:0CoA) [peroxisome] | several | - | YALI0D04246g and YALI0A06655g | -
fatty acyl-CoA transport via ABC system (C18:1) | H2O [cytosol] + ATP [cytosol] + (9Z)-octadecenoyl-coa [cytosol] => H+ [cytosol] + Phosphate [cytosol] + ADP [cytosol] + (9Z)-octadecenoyl-coa [peroxisome] | several | - | YALI0D04246g and YALI0A06655g | -
fatty acyl-CoA transport via ABC system (C20:0) | H2O [cytosol] + ATP [cytosol] + Arachidoyl-CoA [cytosol] => H+ [cytosol] + Phosphate [cytosol] + ADP [cytosol] + Arachidoyl-CoA [peroxisome] | several | - | YALI0D04246g and YALI0A06655g | -
fatty acyl-CoA transport via ABC system (C22:0) | H2O [cytosol] + ATP [cytosol] + docosanoyl-CoA [cytosol] => H+ [cytosol] + Phosphate [cytosol] + ADP [cytosol] + docosanoyl-CoA [peroxisome] | several | - | YALI0D04246g and YALI0A06655g | -
fatty acyl-CoA transport via ABC system (C24:0) | H2O [cytosol] + ATP [cytosol] + Lgnccoa c [cytosol] => H+ [cytosol] + Phosphate [cytosol] + ADP [cytosol] + Lgnccoa c [peroxisome] | several | - | YALI0D04246g and YALI0A06655g | -
fatty acyl-CoA transport via ABC system (C26:0) | H2O [cytosol] + ATP [cytosol] + Hexacosanoyl CoA n C260CoA [cytosol] => H+ [cytosol] + Phosphate [cytosol] + ADP [cytosol] + Hexacosanoyl CoA n C260CoA [peroxisome] | several | - | YALI0D04246g and YALI0A06655g | -
butyrate (n-C4:0) transport, cytoplasm-peroxisome | Butyrate (n-C4:0) [cytosol] <=> Butyrate (n-C4:0) [peroxisome] | several | - | YALI0C04092g | -
hexanoate (n-C6:0) transport, cytoplasm-peroxisome | Hexanoate (n-C6:0) [cytosol] <=> Hexanoate (n-C6:0) [peroxisome] | several | - | YALI0C04092g | -
octadecenoate (n-C18:1) transport, cytoplasm-peroxisome | Octadecenoate (n-C18:1) [cytosol] <=> Octadecenoate (n-C18:1) [peroxisome] | several | - | YALI0C04092g | -
fatty acyl-CoA transport via ABC system (C18:2) | H2O [cytosol] + ATP [cytosol] + Lnlccoa c [cytosol] => H+ [cytosol] + Phosphate [cytosol] + ADP [cytosol] + Lnlccoa c [peroxisome] | several | - | YALI0D04246g and YALI0A06655g | -
octadecenoate (n-C18:1) transport, cytoplasm-peroxisome | Octadecadienoate n C182 [cytosol] <=> Octadecadienoate n C182 [peroxisome] | several | - | YALI0C04092g | -
citrate/isocitrate antiport | Citrate [cytosol] + Isocitrate [peroxisome] <=> Citrate [peroxisome] + Isocitrate [cytosol] | several | - | - | -
citrate/malate antiport | Citrate [peroxisome] + L-Malate [cytosol] <=> Citrate [cytosol] + L-Malate [peroxisome] | several | - | - | -
malate/oxaloacetate shuttle | Oxaloacetate [cytosol] + L-Malate [peroxisome] <=> Oxaloacetate [peroxisome] + L-Malate [cytosol] | several | - | - | -

Genes: YALI0E03058g, YALI0C04092g, YALI0D04246g, YALI0A06655g